Model Exported from COBRA Toolbox (emilpaulitz/PCM): sulfolipid synthesis, eukaryotic pathway
Organism: an organism or community that the file does not name
3 reactions and 3 genes.

1. sulfoquinovosyl transferase (SQD3), EC 2.4.1.-
   UDP-6-sulfoquinovose [chloroplast] + [GL0201] DG(16:0/18:2(9Z,12Z)), eukaryotic [chloroplastMembrane] + 6.09684 prot_G01430 [chloroplast] => Uridine diphosphate [chloroplast] + H+, proton [chloroplast] + [GL0501] SQDG(16:0/18:2(9Z,12Z)), eukaryotic [chloroplastMembrane]
   Genes: ATTul_0_5G10200

2. sn-2 acyl-lipid omega-3 desaturase, chloroplastic (FAD7_8_h19_EXP_1), EC 1.14.19.35
   O2, oxygen [chloroplast] + 2 H+, proton [chloroplast] + 2 Reduced ferredoxin [chloroplast] + [GL0501] SQDG(16:0/18:2(9Z,12Z)), eukaryotic [chloroplastMembrane] + 70.4346 prot_G00724 [chloroplast] => 2 H2O, water [chloroplast] + 2 Oxidized ferredoxin [chloroplast] + [GL0501] SQDG(16:0/18:3(9Z,12Z,15Z)), eukaryotic [chloroplastMembrane]
   Genes: ATTul_0_3G20010

3. sn-2 acyl-lipid omega-3 desaturase, chloroplastic (FAD7_8_h19_EXP_2), EC 1.14.19.35
   O2, oxygen [chloroplast] + 2 H+, proton [chloroplast] + 2 Reduced ferredoxin [chloroplast] + [GL0501] SQDG(16:0/18:2(9Z,12Z)), eukaryotic [chloroplastMembrane] + 69.0637 prot_G01349 [chloroplast] => 2 H2O, water [chloroplast] + 2 Oxidized ferredoxin [chloroplast] + [GL0501] SQDG(16:0/18:3(9Z,12Z,15Z)), eukaryotic [chloroplastMembrane]
   Genes: ATTul_0_5G14270